AGORA2 Enterococcus faecium E1392: Methionine and cysteine metabolism
Organism: Enterococcus faecium E1392
12 reactions and 19 genes.

reaction | equation | compartment | EC | gene rule | PMID
S-adenosylhomocysteine nucleosidase reversible | S-Adenosyl-L-homocysteine + Water <-> Adenine + S-Ribosyl-L-homocysteine | cytosol | 3.2.2.9 | OI1_RS16125 and OI1_RS16125 | -
S-ribosylhomocysteine cleavage enzyme | S-Ribosyl-L-homocysteine -> 4,5-dihydroxy-2,3-pentanedione + L-homocysteine | cytosol | 4.4.1.21 | OI1_RS15780 | -
Cystathionine Beta-Synthase | L-homocysteine + L-serine -> L-cystathionine + Water | cytosol | 4.2.1.22 | 1138894.3.1590_8.peg or 1138894.3.291_5.peg | -
Cystathionine G-Lyase | L-cystathionine + Water -> 2-Oxobutanoate + L-cysteine + Ammonium | cytosol | 4.4.1.1 | OI1_RS15785 | -
Cysteine Desulfhydrase | L-cysteine + Water -> Hydrogen sulfide + Ammonium + Pyruvate | cytosol | 4.4.1.1 | OI1_RS15785 or OI1_RS19010 | -
cysteine synthase | O-Acetyl-L-serine + Hydrogen sulfide -> Acetate + L-cysteine + proton | cytosol | 2.5.1.47 | 1138894.3.1590_8.peg or 1138894.3.291_5.peg | -
cysteine synthase (Thiosulfate) | O-Acetyl-L-serine + Reduced thioredoxin + thiosulfate(2-) <-> Acetate + L-cysteine + proton + Sulfite + Oxidized thioredoxin | cytosol | 2.5.1.47 | OI1_RS08540 | -
L-methionine-S-oxide reductase, reversible | L-Methionine Sulfoxide + Reduced thioredoxin <-> Water + L-methionine + Oxidized thioredoxin | cytosol | 1.8.4.13, 1.8.4.14 | OI1_RS14115 or OI1_RS18780 or OI1_RS14010 or OI1_RS07630 | -
Methionine Adenosyltransferase | ATP + Water + L-methionine -> S-Adenosyl-L-methionine + hydrogenphosphate + Diphosphate | cytosol | 2.5.1.6 | OI1_RS17830 | -
5 methyltetrahydropteroyltriglutamate homocysteine S methyltransferase | 5 Methyltetrahydropteroyltri L glutamate + L-homocysteine -> L-methionine + Tetrahydropteroyltri L glutamate | cytosol | 2.1.1.14 | 1138894.3.1819_20.peg or 1138894.3.572_20.peg | -
Serine acetyltransferase (EC 2.3.1.30) | Acetyl-CoA + L-serine -> O-Acetyl-L-serine + Coenzyme A | cytosol | 2.3.1.30 | 1138894.3.1597_3.peg or 1138894.3.2065_1.peg or 1138894.3.2086_2.peg | -
L-Serine Ammonia-Lyase Ec:4.3.1.17 | L-serine -> Ammonium + Pyruvate | cytosol | 4.3.1.17 | OI1_RS19880 and OI1_RS19875 | -

Genes: OI1_RS16125, OI1_RS15785, OI1_RS19010, 1138894.3.1590_8.peg, 1138894.3.291_5.peg, OI1_RS08540, OI1_RS17830, OI1_RS14115, OI1_RS18780, OI1_RS14010, OI1_RS07630, 1138894.3.1819_20.peg, 1138894.3.572_20.peg, OI1_RS15780, 1138894.3.1597_3.peg, 1138894.3.2065_1.peg, 1138894.3.2086_2.peg, OI1_RS19880, OI1_RS19875